B. stercoris H1 (complicatedZ/CGP): Valine, leucine and isoleucine biosynthesis
Organism: an organism or community that the file does not name
10 reactions and 9 genes.
The model file names no subsystems; reactions are grouped by the subsystem or pathway that their identifiers have in BiGG, VMH, KEGG or MetaCyc, so a group may be only a fragment of its pathway.

- H2O + Acetyl-CoA + 3-Methyl-2-oxobutanoate => CoA + H+ + 2-Isopropylmalate in the cytosol. acetyl-CoA:3-methyl-2-oxobutanoate C-acetyltransferase (thioester-hydrolysing, carboxymethyl-forming) (EC 2.3.3.13, 4.1.3.12), encoded by DHLNFPBA_00419.
- 2-Isopropylmalate <=> H2O + 2-Isopropylmaleate in the cytosol. 2-Isopropylmalate hydro-lyase (EC 4.2.1.33), encoded by (DHLNFPBA_00421 and DHLNFPBA_00420) or DHLNFPBA_00420 or DHLNFPBA_00421.
- 3-Isopropylmalate <=> H2O + 2-Isopropylmaleate in the cytosol. 3-Isopropylmalate hydro-lyase (EC 4.2.1.33), encoded by (DHLNFPBA_00421 and DHLNFPBA_00420) or DHLNFPBA_00420 or DHLNFPBA_00421.
- NAD + 3-Isopropylmalate <=> NADH + H+ + 2-isopropyl-3-oxosuccinate in the cytosol. 3-Isopropylmalate:NAD+ oxidoreductase (EC 1.1.1.85), encoded by DHLNFPBA_00424.
- H+ + 2-isopropyl-3-oxosuccinate => CO2 + 4MOP in the cytosol. 2-Oxo-4-methyl-3-carboxypentanoate decarboxylation, no gene assigned.
- 2,3-Dihydroxy-3-methylvalerate => H2O + 3MOP in the cytosol. (R)-2,3-Dihydroxy-3-methylpentanoate hydro-lyase (EC 4.2.1.9), encoded by DHLNFPBA_00248.
- NADH + CO2 + 2-Oxobutyrate <=> NAD + D-erythro-3-Methylmalate in the cytosol. (2R,3S)-3-methylmalate:NAD+ oxidoreductase (EC 1.1.1.85), encoded by DHLNFPBA_00424.
- NADP + 2,3-Dihydroxy-isovalerate <=> NADPH + H+ + 2-Oxo-3-hydroxyisovalerate in the cytosol. (R)-2,3-Dihydroxy-3-methylbutanoate:NADP+ oxidoreductase (isomerizing) (EC 1.1.1.86), encoded by DHLNFPBA_00252.
- H2O + Pyruvate + Acetyl-CoA => CoA + H+ + D-Citramalate in the cytosol. rxn05109 (EC 2.3.1.182), encoded by DHLNFPBA_00422.
- Pyruvate + H+ + 2-Oxobutyrate => CO2 + 2-Aceto-2-hydroxybutanoate in the cytosol. pyruvate:2-oxobutanoate acetaldehydetransferase (decarboxylating) (EC 2.2.1.6), encoded by DHLNFPBA_00250 or DHLNFPBA_00249.

Genes: DHLNFPBA_00419, DHLNFPBA_00421, DHLNFPBA_00420, DHLNFPBA_00424, DHLNFPBA_00248, DHLNFPBA_00252, DHLNFPBA_00422, DHLNFPBA_00250, DHLNFPBA_00249